One subsystem of Lactobacillus reuteri strain P43 (Tjmoutinho/Lactobacillus), a genome-scale metabolic model of Limosilactobacillus reuteri: 92 reactions and 62 genes.
The model file names no subsystems; reactions are grouped by the subsystem or pathway that their identifiers have in BiGG, VMH, KEGG or MetaCyc, so a group may be only a fragment of its pathway.

reaction | equation | compartment | EC | gene rule | PMID
Urea transport via facilitate diffusion | Urea [extracellular] ⇌ Urea [cytosol] | several | - | 1598_._179_._peg_._669 | -
hydrogenase (ubiquinone-8: 2 protons) | 2 H+ [cytosol] + H2 [cytosol] + Ubiquinone-8 [cytosol] → 2 H+ [extracellular] + Ubiquinol-8 [cytosol] | several | 1.18.99.1 | 1598_._179_._peg_._496 | -
L-methionine R-oxide transport via ABC system | H2O [cytosol] + ATP [cytosol] + L-methionine R-oxide [extracellular] → ADP [cytosol] + Phosphate [cytosol] + H+ [cytosol] + L-methionine R-oxide [cytosol] | several | - | (1598_._179_._peg_._1411 or 1598_._179_._peg_._1661 or 1598_._179_._peg_._682) and 1598_._179_._peg_._1413 | -
Lead (Pb+2) ABC transporter | H2O [cytosol] + ATP [cytosol] + Pb [cytosol] → ADP [cytosol] + Phosphate [cytosol] + H+ [cytosol] + Pb [extracellular] | several | - | 1598_._179_._peg_._1425 or 1598_._179_._peg_._414 or 1598_._179_._peg_._621 | -
glycine transport in/out via proton symport | Glycine [extracellular] + H+ [extracellular] ⇌ Glycine [cytosol] + H+ [cytosol] | several | 2.A.3.1.- | 1598_._179_._peg_._1740 or 1598_._179_._peg_._302 | -
salicin transport via PEP:Pyr PTS | Phosphoenolpyruvate [cytosol] + Salicin [extracellular] ⇌ Pyruvate [cytosol] + Salicin-6P [cytosol] | several | - | 1598_._179_._peg_._449 or 1598_._179_._peg_._537 | -
D-glucosamine transport via PEP:Pyr PTS | Phosphoenolpyruvate [cytosol] + GLUM [extracellular] ⇌ Pyruvate [cytosol] + D-Glucosamine phosphate [cytosol] | several | - | 1598_._179_._peg_._449 or 1598_._179_._peg_._537 | -
D-fructose transport via PEP:Pyr PTS | Phosphoenolpyruvate [cytosol] + D-Fructose [extracellular] ⇌ Pyruvate [cytosol] + D-fructose-1-phosphate [cytosol] | several | - | 1598_._179_._peg_._449 or 1598_._179_._peg_._537 | -
mannitol transport via PEP:Pyr PTS | Phosphoenolpyruvate [cytosol] + D-Mannitol [extracellular] ⇌ Pyruvate [cytosol] + D-mannitol-1-phosphate [cytosol] | several | - | 1598_._179_._peg_._449 or 1598_._179_._peg_._537 | -
maltose transport via PEP:Pyr PTS | Phosphoenolpyruvate [cytosol] + Maltose [extracellular] ⇌ Pyruvate [cytosol] + maltose-6-phosphate [cytosol] | several | - | 1598_._179_._peg_._449 or 1598_._179_._peg_._537 | -
sucrose transport via PEP:Pyr PTS | Phosphoenolpyruvate [cytosol] + Sucrose [extracellular] ⇌ Pyruvate [cytosol] + 6-Phosphosucrose [cytosol] | several | - | 1598_._179_._peg_._449 or 1598_._179_._peg_._537 | -
Galactitol transport via PEP:Pyr PTS | Phosphoenolpyruvate [cytosol] + Dulcose [extracellular] ⇌ Pyruvate [cytosol] + Galactitol 1-phosphate [cytosol] | several | - | (1598_._179_._peg_._449 or 1598_._179_._peg_._537) and 1598_._179_._peg_._767 | -
N-Acetyl-D-glucosamine transport via PEP:Pyr PTS | Phosphoenolpyruvate [cytosol] + N-Acetyl-D-glucosamine [extracellular] ⇌ Pyruvate [cytosol] + N-Acetyl-D-glucosamine 6-phosphate [cytosol] | several | - | 1598_._179_._peg_._449 or 1598_._179_._peg_._537 | -
arbutin transport via PEP:Pyr PTS | Phosphoenolpyruvate [cytosol] + Ursin [extracellular] ⇌ Pyruvate [cytosol] + Arbutin-6P [cytosol] | several | - | 1598_._179_._peg_._449 or 1598_._179_._peg_._537 | -
D-sorbitol transport via PEP:Pyr PTS | Phosphoenolpyruvate [cytosol] + Sorbitol [extracellular] ⇌ Pyruvate [cytosol] + Sorbitol 6-phosphate [cytosol] | several | - | 1598_._179_._peg_._449 or 1598_._179_._peg_._537 | -
D-mannose transport via PEP:Pyr PTS | Phosphoenolpyruvate [cytosol] + D-Mannose [extracellular] ⇌ Pyruvate [cytosol] + D-mannose-6-phosphate [cytosol] | several | - | 1598_._179_._peg_._449 or 1598_._179_._peg_._537 | -
D-glucose transport via PEP:Pyr PTS | D-Glucose [extracellular] + Phosphoenolpyruvate [cytosol] ⇌ Pyruvate [cytosol] + D-glucose-6-phosphate [cytosol] | several | - | 1598_._179_._peg_._449 or 1598_._179_._peg_._537 | -
trehalose transport via PEP:Pyr PTS | Phosphoenolpyruvate [cytosol] + TRHL [extracellular] ⇌ Pyruvate [cytosol] + Trehalose 6-phosphate [cytosol] | several | - | 1598_._179_._peg_._449 or 1598_._179_._peg_._537 | -
cellobiose transport via PEP:Pyr PTS | Phosphoenolpyruvate [cytosol] + CELB [extracellular] ⇌ Pyruvate [cytosol] + cellobiose 6-phoshate [cytosol] | several | - | 1598_._179_._peg_._1372 | -
Cadmium-translocating P-type ATPase | H2O [cytosol] + ATP [cytosol] + Cd2+ [cytosol] → ADP [cytosol] + Phosphate [cytosol] + H+ [cytosol] + Cd2+ [extracellular] | several | 3.6.3.3, 3.6.3.46, 3.A.3.-.- | 1598_._179_._peg_._1425 or 1598_._179_._peg_._414 or 1598_._179_._peg_._621 | -
H2Ot5 | H2O [cytosol] → H2O [extracellular] | several | - | - | -
Na+/glutamate symport | L-Glutamate [extracellular] + Na+ [extracellular] ⇌ L-Glutamate [cytosol] + Na+ [cytosol] | several | - | 1598_._179_._peg_._1886 | -
4-aminobutyrate/glutamate antiport | L-Glutamate [extracellular] + GABA [cytosol] ⇌ L-Glutamate [cytosol] + GABA [extracellular] | several | - | 1598_._179_._peg_._488 | -
glycerol-3-phosphate transport in via proton symport | H+ [extracellular] + Glycerol-3-phosphate [extracellular] ⇌ H+ [cytosol] + Glycerol-3-phosphate [cytosol] | several | - | 1598_._179_._peg_._1021 | -
L-arabinose transport via proton symport | H+ [extracellular] + L-Arabinose [extracellular] ⇌ H+ [cytosol] + L-Arabinose [cytosol] | several | - | 1598_._179_._peg_._470 | -
D-gluconate transport via proton symport, reversible | H+ [extracellular] + GLCN [extracellular] ⇌ H+ [cytosol] + GLCN [cytosol] | several | - | 1598_._179_._peg_._119 | -
Ammonia transport via diffusion | NH3 [extracellular] ⇌ NH3 [cytosol] | several | - | 1598_._179_._peg_._610 or 1598_._179_._peg_._670 | -
arginine/ornithine antiporter | L-Arginine [extracellular] + Ornithine [cytosol] ⇌ L-Arginine [cytosol] + Ornithine [extracellular] | several | - | 1598_._179_._peg_._1613 or 1598_._179_._peg_._438 or 1598_._179_._peg_._439 or 1598_._179_._peg_._585 or 1598_._179_._peg_._632 | -
iron (II) transport via ABC system | H2O [cytosol] + ATP [cytosol] + Fe2+ [extracellular] → ADP [cytosol] + Phosphate [cytosol] + H+ [cytosol] + Fe2+ [cytosol] | several | - | 1598_._179_._peg_._89 | -
phosphate-transporting ATPase | H2O [cytosol] + ATP [cytosol] + Phosphate [extracellular] ⇌ ADP [cytosol] + 2 Phosphate [cytosol] + H+ [cytosol] | several | 3.6.3.27, 3.A.1.7.-, 7.3.2.1 | 1598_._179_._peg_._652 and 1598_._179_._peg_._653 and 1598_._179_._peg_._654 and 1598_._179_._peg_._655 | -
nonpolar-amino-acid-transporting ATPase | H2O [cytosol] + ATP [cytosol] + L-Methionine [extracellular] → ADP [cytosol] + Phosphate [cytosol] + L-Methionine [cytosol] + H+ [cytosol] | several | 3.6.3.22 | (1598_._179_._peg_._1411 or 1598_._179_._peg_._1661 or 1598_._179_._peg_._682) and 1598_._179_._peg_._1413 | -
cytochrome oxidase bo3 (ubiquinol-8: 2.5 protons) | 0.5 O2 [cytosol] + 2.5 H+ [cytosol] + Ubiquinol-8 [cytosol] → H2O [cytosol] + 2.5 H+ [extracellular] + Ubiquinone-8 [cytosol] | several | - | 1598_._179_._peg_._496 and 1598_._179_._peg_._497 | -
zinc transport via ABC system | H2O [cytosol] + ATP [cytosol] + Zn2+ [extracellular] → ADP [cytosol] + Phosphate [cytosol] + Zn2+ [cytosol] + H+ [cytosol] | several | 3.A.1.15.-, 7.2.2.s | 1598_._179_._peg_._1386 | -
D-serine transport via proton symport | H+ [extracellular] + D-Serine [extracellular] ⇌ H+ [cytosol] + D-Serine [cytosol] | several | 2.A.3.1.- | 1598_._179_._peg_._1740 or 1598_._179_._peg_._302 | -
SERt2 | L-Serine [extracellular] + H+ [extracellular] ⇌ L-Serine [cytosol] + H+ [cytosol] | several | 2.A.42.-.- | 1598_._179_._peg_._1740 or 1598_._179_._peg_._302 | -
D-xylose transport in via proton symport | H+ [extracellular] + Xylose [extracellular] ⇌ H+ [cytosol] + Xylose [cytosol] | several | - | 1598_._179_._peg_._470 | -
D-methionine transport via ABC system | H2O [cytosol] + ATP [cytosol] + D-Methionine [extracellular] → ADP [cytosol] + Phosphate [cytosol] + H+ [cytosol] + D-Methionine [cytosol] | several | 7.4.2.j | (1598_._179_._peg_._1411 or 1598_._179_._peg_._1661 or 1598_._179_._peg_._682) and 1598_._179_._peg_._1413 | -
Xanthine ion-coupled transport | H+ [extracellular] + XAN [extracellular] ⇌ H+ [cytosol] + XAN [cytosol] | several | 2.A.40.-.- | 1598_._179_._peg_._1615 | -
NADH dehydrogenase (ubiquinone-8 & 3.5 protons) | NADH [cytosol] + 4.5 H+ [cytosol] + Ubiquinone-8 [cytosol] ⇌ NAD [cytosol] + 3.5 H+ [extracellular] + Ubiquinol-8 [cytosol] | several | 1.6.5.3 | 1598_._179_._peg_._1917 or 1598_._179_._peg_._2081 or 1598_._179_._peg_._2106 | -
allantoin transport in via proton symport | H+ [extracellular] + Allantoin [extracellular] ⇌ H+ [cytosol] + Allantoin [cytosol] | several | - | 1598_._179_._peg_._1938 | -
riboflavin transport in via proton symport | H+ [extracellular] + Riboflavin [extracellular] ⇌ H+ [cytosol] + Riboflavin [cytosol] | several | - | 1598_._179_._peg_._156 | -
D-alanine transport via proton symport | H+ [extracellular] + D-Alanine [extracellular] ⇌ H+ [cytosol] + D-Alanine [cytosol] | several | 2.A.3.1.- | (1598_._179_._peg_._1740 or 1598_._179_._peg_._302) or (1598_._179_._peg_._1740 or 1598_._179_._peg_._302) | -
D-galactose transport in via proton symport | H+ [extracellular] + Galactose [extracellular] ⇌ H+ [cytosol] + Galactose [cytosol] | several | - | 1598_._179_._peg_._470 or 1598_._179_._peg_._369 | -
cytosine transport in via proton symport | H+ [extracellular] + Cytosine [extracellular] ⇌ H+ [cytosol] + Cytosine [cytosol] | several | - | 1598_._179_._peg_._1937 or 1598_._179_._peg_._1938 | -
Na+/malate symporter | L-Malate [extracellular] + Na+ [extracellular] ⇌ L-Malate [cytosol] + Na+ [cytosol] | several | - | 1598_._179_._peg_._2012 | -
Maltose permease MAL31 | H+ [extracellular] + L-Malate [extracellular] ⇌ H+ [cytosol] + L-Malate [cytosol] | several | 2.A.56.-.- | 1598_._179_._peg_._2012 | -
Thiamine transporter | H+ [extracellular] + Thiamin [extracellular] ⇌ H+ [cytosol] + Thiamin [cytosol] | several | - | 1598_._179_._peg_._1938 | -
L-lysine reversible transport via proton symport | L-Lysine [extracellular] + H+ [extracellular] ⇌ L-Lysine [cytosol] + H+ [cytosol] | several | - | 1598_._179_._peg_._1539 | -
ATP phosphohydrolase (ferric-ion-transporting) | H2O [cytosol] + ATP [cytosol] + fe3 [extracellular] → ADP [cytosol] + Phosphate [cytosol] + H+ [cytosol] + fe3 [cytosol] | several | 3.6.3.30, 7.2.2.e | - | -
Proton sodium antiport | H+ [cytosol] + Na+ [extracellular] ⇌ H+ [extracellular] + Na+ [cytosol] | several | - | 1598_._179_._peg_._1404 or 1598_._179_._peg_._761 or (1598_._179_._peg_._1439 and 1598_._179_._peg_._761) | -
Nitrate reductase (Menaquinol-8) | 2 H+ [cytosol] + Nitrate [cytosol] + Menaquinol 8 [cytosol] ⇌ H2O [cytosol] + 2 H+ [extracellular] + Nitrite [cytosol] + Menaquinone 8 [cytosol] | several | - | 1598_._179_._peg_._1587 and 1598_._179_._peg_._1588 and 1598_._179_._peg_._1589 and 1598_._179_._peg_._1590 | -
manganese transport in via proton symport | Mn2+ [extracellular] + H+ [extracellular] → Mn2+ [cytosol] + H+ [cytosol] | several | 2.A.55.-.- | 1598_._179_._peg_._1165 or 1598_._179_._peg_._641 | -
cobalt transport in/out via permease (no H+) | Co2+ [cytosol] ⇌ Co2+ [extracellular] | several | - | 1598_._179_._peg_._1617 | -
Nitrate reductase (Ubiquinol-8) | 2 H+ [cytosol] + Nitrate [cytosol] + Ubiquinol-8 [cytosol] → H2O [cytosol] + 2 H+ [extracellular] + Nitrite [cytosol] + Ubiquinone-8 [cytosol] | several | 1.7.99.4 | 1598_._179_._peg_._1587 and 1598_._179_._peg_._1588 and 1598_._179_._peg_._1589 and 1598_._179_._peg_._1590 | -
L-methionine S-oxide transport via ABC system | H2O [cytosol] + ATP [cytosol] + L-Methionine S-oxide [extracellular] → ADP [cytosol] + Phosphate [cytosol] + H+ [cytosol] + L-Methionine S-oxide [cytosol] | several | - | (1598_._179_._peg_._1411 or 1598_._179_._peg_._1661 or 1598_._179_._peg_._682) and 1598_._179_._peg_._1413 | -
chlorideion transport out via diffusion | Cl- [cytosol] ⇌ Cl- [extracellular] | several | - | 1598_._179_._peg_._2031 | -
Transport of a-ketoglutarate, extracellular | 2-Oxoglutarate [extracellular] + H+ [extracellular] ⇌ 2-Oxoglutarate [cytosol] + H+ [cytosol] | several | 2.A.1.6.- | 1598_._179_._peg_._2012 | -
Mercury (Hg+2) ABC transporter | H2O [cytosol] + ATP [cytosol] + Hg2+ [cytosol] → ADP [cytosol] + Phosphate [cytosol] + H+ [cytosol] + Hg2+ [extracellular] | several | - | 1598_._179_._peg_._1425 or 1598_._179_._peg_._414 or 1598_._179_._peg_._621 | -
cytochrome oxidase bd (menaquinol-8: 2 protons) | 0.5 O2 [cytosol] + 2 H+ [cytosol] + Menaquinol 8 [cytosol] → H2O [cytosol] + 2 H+ [extracellular] + Menaquinone 8 [cytosol] | several | - | 1598_._179_._peg_._496 or 1598_._179_._peg_._497 | -
Hypoxanthine ion-coupled transport | H+ [extracellular] + HYXN [extracellular] ⇌ H+ [cytosol] + HYXN [cytosol] | several | - | 1598_._179_._peg_._490 | -
Biotin ABC transporter | H2O [cytosol] + ATP [cytosol] + BIOT [extracellular] → ADP [cytosol] + Phosphate [cytosol] + H+ [cytosol] + BIOT [cytosol] | several | - | 1598_._179_._peg_._180 | -
O2 transport via diffusion | O2 [extracellular] ⇌ O2 [cytosol] | several | - | - | -
Uracil permease | H+ [extracellular] + Uracil [extracellular] ⇌ H+ [cytosol] + Uracil [cytosol] | several | 2.A.40.-.- | 1598_._179_._peg_._1938 or 1598_._179_._peg_._452 | -
ATP phosphohydrolase (polar-amino-acid-importing) | H2O [cytosol] + ATP [cytosol] + L-Glutamine [extracellular] → ADP [cytosol] + Phosphate [cytosol] + L-Glutamine [cytosol] + H+ [cytosol] | several | 3.6.3.21, 7.4.2.1 | 1598_._179_._peg_._1550 | -
Potassium uptake | K+ [extracellular] ⇌ K+ [cytosol] | several | 1.A.1.-.- | 1598_._179_._peg_._1978 | -
thiamine transport via ABC system | H2O [cytosol] + ATP [cytosol] + Thiamin [extracellular] → ADP [cytosol] + Phosphate [cytosol] + H+ [cytosol] + Thiamin [cytosol] | several | 7.6.2.p | 1598_._179_._peg_._758 and 1598_._179_._peg_._759 | -
CO2 transporter via diffusion | CO2 [extracellular] ⇌ CO2 [cytosol] | several | - | - | -
L-tryptophan transport in via proton symport | L-Tryptophan [extracellular] + H+ [extracellular] → L-Tryptophan [cytosol] + H+ [cytosol] | several | 2.A.3.1.- | - | -
nonpolar-amino-acid-transporting ATPase | H2O [cytosol] + ATP [cytosol] + L-Leucine [extracellular] → ADP [cytosol] + Phosphate [cytosol] + H+ [cytosol] + L-Leucine [cytosol] | several | 3.6.3.22 | - | -
Guanosine ion-coupled transport | H+ [extracellular] + Guanosine [extracellular] → H+ [cytosol] + Guanosine [cytosol] | several | - | - | -
Octadecanoate transport via proton symport | H+ [extracellular] + ocdca [extracellular] → H+ [cytosol] + ocdca [cytosol] | several | - | - | -
NADH dehydrogenase (demethylmenaquinone-8 & 2.8 protons) | NAD [cytosol] + 2.8 H+ [extracellular] + 2-Demethylmenaquinol 8 [cytosol] → NADH [cytosol] + 3.8 H+ [cytosol] + 2-Demethylmenaquinone 8 [cytosol] | several | 1.6.5.3 | - | -
CoA transporter | CoA [extracellular] → CoA [cytosol] | several | - | - | -
folate transport via proton simport | H+ [extracellular] + Folate [extracellular] → H+ [cytosol] + Folate [cytosol] | several | - | - | -
spermidine transport via ABC system | H2O [cytosol] + ATP [cytosol] + Spermidine [extracellular] → ADP [cytosol] + Phosphate [cytosol] + H+ [cytosol] + Spermidine [cytosol] | several | 3.6.3.31 | - | -
calcium transport in/out via proton antiporter | Ca2+ [extracellular] + H+ [cytosol] → Ca2+ [cytosol] + H+ [extracellular] | several | 2.A.19.-.- | - | -
Heme transport via ABC system | H2O [cytosol] + ATP [cytosol] + Heme [extracellular] → ADP [cytosol] + Phosphate [cytosol] + Heme [cytosol] + H+ [cytosol] | several | - | - | -
4-Hydroxybenzoate transport via proton symport | H+ [extracellular] + 4-Hydroxybenzoate [extracellular] → H+ [cytosol] + 4-Hydroxybenzoate [cytosol] | several | - | - | -
TYRt6 | H+ [extracellular] + L-Tyrosine [extracellular] → H+ [cytosol] + L-Tyrosine [cytosol] | several | 2.A.3.1.- | - | -
HISt2 | H+ [extracellular] + L-Histidine [extracellular] → H+ [cytosol] + L-Histidine [cytosol] | several | - | - | -
S-Adenosyl-L-homocysteine transporter | S-Ribosylhomocysteine [extracellular] → S-Ribosylhomocysteine [cytosol] | several | - | - | -
Branched chain amino acid:H+ symporter (Isoleucine) | H+ [extracellular] + L-Isoleucine [extracellular] → H+ [cytosol] + L-Isoleucine [cytosol] | several | - | - | -
oxidized glutathione irreversible uniport | Oxidized glutathione [extracellular] → Oxidized glutathione [cytosol] | several | - | - | -
Menaquinone transport | Menaquinone 7 [extracellular] → Menaquinone 7 [cytosol] | several | - | - | -
sulfate transport in via proton symport | Sulfate [extracellular] + H+ [extracellular] → Sulfate [cytosol] + H+ [cytosol] | several | 2.A.53.-.- | - | -
NADP transporter | NADP [extracellular] → NADP [cytosol] | several | - | - | -
L-valine transport in via proton symport | H+ [extracellular] + L-Valine [extracellular] → H+ [cytosol] + L-Valine [cytosol] | several | - | - | -
PHEt6 | L-Phenylalanine [extracellular] + H+ [extracellular] → L-Phenylalanine [cytosol] + H+ [cytosol] | several | 2.A.3.1.- | - | -
Copper transport via ABC system | H2O [cytosol] + ATP [cytosol] + Cu2+ [extracellular] → ADP [cytosol] + Phosphate [cytosol] + Cu2+ [cytosol] + H+ [cytosol] | several | - | 1598_._179_._peg_._1425 or 1598_._179_._peg_._414 or 1598_._179_._peg_._621 | -
Copper-transporting ATPase | H2O [cytosol] + ATP [cytosol] + Cu2+ [cytosol] → ADP [cytosol] + Phosphate [cytosol] + Cu2+ [extracellular] + H+ [cytosol] | several | 3.6.3.-, 3.6.3.4, 3.A.3.-.- | 1598_._179_._peg_._1425 or 1598_._179_._peg_._414 or 1598_._179_._peg_._621 | -
Mg2+-importing ATPase | H2O [cytosol] + ATP [cytosol] + Mg [extracellular] → ADP [cytosol] + Phosphate [cytosol] + H+ [cytosol] + Mg [cytosol] | several | 3.6.3.2, 7.2.2.m | - | -
magnesium transport in/out via permease (no H+) | Mg [cytosol] ⇌ Mg [extracellular] | several | 1.A.35.-.- | 1598_._179_._peg_._1617 | -

Subsystem: Transport